One subsystem of new_model_v2 (LewisLabUCSD/celegans_reconciliation), a genome-scale metabolic model of an organism or community that the file does not name: 4 reactions and 2 genes.

- L-xylulose + H+ + NADPH → Xylitol + NADP+ in the nucleus. L-xylulose reductase (EC 1.1.1.10), encoded by R11D1.11. proteins: R11D1.11
- L-Gulonate + NAD+ ⇌ 3-Dehydro-L-gulonate + H+ + NADH in the cytosol. L-gulonate 3-dehydrogenase (EC 1.1.1.45), encoded by Y71F9B.9. proteins: MONOMER909-4665
- 3-Dehydro-L-gulonate + H+ → CO2 + L-xylulose in the cytosol. dehydro-L-gulonate decarboxylase (EC 4.1.1.34), no gene assigned.
- L-xylulose + H+ + NADPH → Xylitol + NADP+ in the cytosol. L-xylulose reductase (EC 1.1.1.10), encoded by R11D1.11. proteins: R11D1.11

Subsystem: Pentose and Glucuronate Interconversions